A KEGG organism pathway
Organism: Rhodococcus sp. D-6 (Prokaryotes > Bacteria > Actinomycetota > Rhodococcus)
Projected from a reference pathway through KEGG orthologs, so not all of it need apply to this organism.

Reaction sequence 1:
1. Acetyl-CoA <=> Acetyl phosphate. Acetyl-CoA + Orthophosphate <=> CoA + Acetyl phosphate (R00230, EC 2.3.1.8). Catalysed by phosphate acetyltransferase: pta (RBB84_14895).
2. Acetyl phosphate <=> Acetate. ATP + Acetate <=> ADP + Acetyl phosphate (R00315, EC 2.7.2.1). Catalysed by acetate kinase: RBB84_14890.

Reaction sequence 2 (genes listed for only part of it):
1. Acetyl-CoA => Pyruvate. 2 Reduced ferredoxin + Acetyl-CoA + CO2 + 2 H+ <=> 2 Oxidized ferredoxin + Pyruvate + CoA (R01196, EC 1.2.7.11). Catalysed by 2-oxoglutarate/2-oxoacid ferredoxin oxidoreductase subunit alpha: RBB84_16615; 2-oxoglutarate/2-oxoacid ferredoxin oxidoreductase subunit beta: RBB84_16610.
2. Pyruvate => Phosphoenolpyruvate. ATP + Pyruvate + H2O <=> AMP + Phosphoenolpyruvate + Orthophosphate (R00199, EC 2.7.9.2). Catalysed by pyruvate, water dikinase: ppsA (RBB84_09070).
3. Phosphoenolpyruvate => Oxaloacetate. Orthophosphate + Oxaloacetate <=> H2O + Phosphoenolpyruvate + CO2 (R00345, EC 4.1.1.31). Catalysed by phosphoenolpyruvate carboxylase: ppc (RBB84_06695).
  Alternative to steps 2-3: Pyruvate => Oxaloacetate. ATP + Pyruvate + HCO3- <=> ADP + Orthophosphate + Oxaloacetate (R00344, EC 6.4.1.1). Catalysed by pyruvate carboxylase: RBB84_05100.
4. Oxaloacetate => (S)-Malate. Reaction R00342. No gene is listed for this step.
5. (S)-Malate <=> Fumarate. (S)-Malate <=> Fumarate + H2O (R01082, EC 4.2.1.2). Catalysed by fumarate hydratase, class I: RBB84_02455; fumarate hydratase, class II: RBB84_01685.
6. Fumarate <=> Succinate. Quinone + Succinate <=> Hydroquinone + Fumarate (R02164, EC 1.3.5.1). Catalysed by succinate dehydrogenase flavoprotein subunit: RBB84_09470, sdhA (RBB84_12750); succinate dehydrogenase iron-sulfur subunit: RBB84_09465, RBB84_12755; succinate dehydrogenase cytochrome b subunit: sdhC (RBB84_12740); succinate dehydrogenase membrane anchor subunit: RBB84_12745.
7. Succinate => Succinyl-CoA. ATP + Succinate + CoA <=> ADP + Orthophosphate + Succinyl-CoA (R00405, EC 6.2.1.5). Catalysed by succinyl-CoA synthetase alpha subunit: sucD (RBB84_00865); succinyl-CoA synthetase beta subunit: sucC (RBB84_00860).
8. Succinyl-CoA => 2-Oxoglutarate. 2 Reduced ferredoxin + Succinyl-CoA + CO2 + 2 H+ <=> 2 Oxidized ferredoxin + 2-Oxoglutarate + CoA (R01197, EC 1.2.7.11, 1.2.7.3). Catalysed by 2-oxoglutarate/2-oxoacid ferredoxin oxidoreductase subunit alpha: RBB84_16615; 2-oxoglutarate/2-oxoacid ferredoxin oxidoreductase subunit beta: RBB84_16610.
9. 2-Oxoglutarate => Isocitrate. Isocitrate + NADP+ <=> 2-Oxoglutarate + CO2 + NADPH + H+ (R00267, EC 1.1.1.42). Catalysed by isocitrate dehydrogenase: RBB84_07305, RBB84_12795.
10. Isocitrate => cis-Aconitate. Isocitrate <=> cis-Aconitate + H2O (R01900, EC 4.2.1.3). Catalysed by aconitate hydratase A / 2-methylisocitrate dehydratase: RBB84_03415, acnA (RBB84_06845).
11. cis-Aconitate => Citrate. Citrate <=> cis-Aconitate + H2O (R01325, EC 4.2.1.3). Catalysed by aconitate hydratase A / 2-methylisocitrate dehydratase: RBB84_03415, acnA.
12. Citrate => (3S)-Citryl-CoA. Reaction R01322. No gene is listed for this step.
13. (3S)-Citryl-CoA => Oxaloacetate + Acetyl-CoA. Reaction R00354. No gene is listed for this step.

Further reactions:
  Acetyl-CoA => Malonyl-CoA. ATP + Acetyl-CoA + HCO3- <=> ADP + Orthophosphate + Malonyl-CoA (R00742, EC 6.4.1.2). Catalysed by acetyl-CoA carboxylase biotin carboxyl carrier protein: RBB84_11420.
  3-Hydroxypropionyl-CoA => Propenoyl-CoA. 3-Hydroxypropionyl-CoA <=> Propenoyl-CoA + H2O (R03045, EC 4.2.1.116). Catalysed by 3-hydroxypropionyl-coenzyme A dehydratase: RBB84_02215.
  (S)-Methylmalonyl-CoA => (R)-Methylmalonyl-CoA. (R)-Methylmalonyl-CoA <=> (S)-Methylmalonyl-CoA (R02765, EC 5.1.99.1). Catalysed by methylmalonyl-CoA/ethylmalonyl-CoA epimerase: mce (RBB84_04285).
  (R)-Methylmalonyl-CoA <=> Succinyl-CoA (R00833, EC 5.4.99.2). Catalysed by methylmalonyl-CoA mutase: RBB84_06960, scpA (RBB84_06965).
  2-Methylfumaryl-CoA <=> 3-Methylfumaryl-CoA (R09283, EC 5.4.1.3). Catalysed by 2-methylfumaryl-CoA isomerase: RBB84_20210.
  Acetoacetyl-CoA => Acetyl-CoA. 2 Acetyl-CoA <=> CoA + Acetoacetyl-CoA (R00238, EC 2.3.1.9). Catalysed by acetyl-CoA C-acetyltransferase: RBB84_01210, RBB84_03800, RBB84_04290, RBB84_16265, RBB84_18085, RBB84_19580, RBB84_19590, RBB84_20175, RBB84_22810, RBB84_23835, RBB84_24020.
  10-Formyltetrahydrofolate => 5,10-Methenyltetrahydrofolate. 5,10-Methenyltetrahydrofolate + H2O <=> 10-Formyltetrahydrofolate + H+ (R01655, EC 3.5.4.9). Catalysed by methylenetetrahydrofolate dehydrogenase (NADP+) / methenyltetrahydrofolate cyclohydrolase: RBB84_12810.
  5,10-Methenyltetrahydrofolate => 5,10-Methylenetetrahydrofolate. 5,10-Methylenetetrahydrofolate + NADP+ <=> 5,10-Methenyltetrahydrofolate + NADPH (R01220, EC 1.5.1.5). Catalysed by methylenetetrahydrofolate dehydrogenase (NADP+) / methenyltetrahydrofolate cyclohydrolase: RBB84_12810.
  5,10-Methylenetetrahydrofolate => 5-Methyltetrahydrofolate. 5-Methyltetrahydrofolate + NAD+ <=> 5,10-Methylenetetrahydrofolate + NADH + H+ (R07168, EC 1.5.1.54). Catalysed by methylenetetrahydrofolate reductase (NADH): metF (RBB84_09745).
  Acetate => Acetyl-CoA. ATP + Acetate + CoA <=> AMP + Diphosphate + Acetyl-CoA (R00235, EC 6.2.1.1). Catalysed by acetyl-CoA synthetase: RBB84_05390, acs (RBB84_23130).

The pathway described above: Carbon fixation pathways in prokaryotes - Rhodococcus sp. D-6
KEGG pathway rhox00720
Class: Metabolism > Energy metabolism

Modules complete in this genome:
  Phosphate acetyltransferase-acetate kinase pathway, acetyl-CoA => acetate (M00579)
